AGORA2 Streptococcus pneumoniae GA17484, a genome-scale metabolic model of Streptococcus pneumoniae GA17484: subsystems with one or two reactions

Benzoate degradation
- 2-Hydroxymuconate <=> 4-Oxalocrotonate in the cytosol. 4-oxalocrotonate tautomerase (EC 5.3.2.6), encoded by CN38_RS09835.

Butanoate metabolism
- (S)-2-Acetolactate + proton => (R)-Acetoin + Carbon dioxide in the cytosol. acetolactate decarboxylase (EC 4.1.1.5), encoded by CN38_RS11195.
- (R)-Acetoin + Coenzyme A + Nicotinamide adenine dinucleotide <=> Acetaldehyde + Acetyl-CoA + proton + Nicotinamide adenine dinucleotide - reduced in the cytosol. acetoin dehydrogenase complex (EC 2.3.1.190), encoded by CN38_RS10365 and CN38_RS10355 and CN38_RS10370 and CN38_RS10360.

Fatty acid oxidation
- acyl carrier protein + Acetyl-CoA <=> Acetyl-ACP + Coenzyme A in the cytosol. Acetyl Coenzyme A Acp Transacylase (EC 2.3.1.38), encoded by CN38_RS04965 and CN38_RS04940.
- acyl carrier protein + Malonyl-CoA <=> Coenzyme A + Malonyl-[acyl-carrier protein] in the cytosol. Malonyl Coenzyme A-Acp Transacylase (EC 2.3.1.85), encoded by CN38_RS04955.

Nucleotide salvage pathway
- Adenine + 5-Phospho-alpha-D-ribose 1-diphosphate => AMP + Diphosphate in the cytosol. Adenine Phosphoribosyltransferase (EC 2.4.2.7, 2.4.2.8), encoded by CN38_RS08420.
- 5-Phospho-alpha-D-ribose 1-diphosphate + uracil => Diphosphate + UMP in the cytosol. uracil phosphoribosyltransferase (EC 2.4.2.9), encoded by (CN38_RS10865 or CN38_RS06365) and CN38_RS10865.

Ascorbate and aldarate metabolism
- L-ascorbate-6-phosphate + Water => 3-keto-L-gulonate-6-phosphate + proton in the cytosol. L-ascorbate 6-phosphate lactonase (EC 3.1.1.-), encoded by CN38_RS12205.

Beta-alanine metabolism
- L-aspartate + proton => beta-alanine + Carbon dioxide in the cytosol. Aspartate 1-Decarboxylase (EC 4.1.1.11, 4.1.1.15), no gene assigned.

Biotin metabolism
- Holocarboxylase (biotin covalent bound to Lys residue of apoC) + ATP + Bicarbonate => ADP + Carboxybiotin-carboxyl-carrier protein + proton + hydrogenphosphate in the cytosol. biotin-carboxyl-carrier-protein:carbon-dioxide ligase (ADP-forming), encoded by CN38_RS04980 and unknown gene and CN38_RS04970 and CN38_RS06920.

Drug metabolism
- Gemcitabine + Water + proton => 2,2-Difluorodeoxyuridine + Ammonium in the cytosol. Cytidine Deaminase (Gemcitabine), encoded by 760788.3.1209.peg.
- Water + Lactulose => D-Fructose + D-Galactose in the extracellular space. B-Galactosidase (Lactulose), Extracellular, encoded by 760788.3.589_8.peg.

Citric acid cycle
- 2-Demethylmenaquinol 8 + Fumarate => 2-Demethylmenaquinone 8 + Succinate in the cytosol. fumarate reductase (EC 1.3.99.1), no gene assigned.
- Fumarate + Ubiquinol-8 => Ubiquinone-8 + Succinate in the cytosol. fumarate reductase (EC 1.3.99.1), no gene assigned.

Lipopolysaccharide biosynthesis
- hydrogenphosphate + Sucrose <=> D-Fructose + D-Glucose 1-phosphate in the cytosol. Glucosyltransferase IV, reversible (EC 2.4.1.-), encoded by CN38_RS06955.

tRNA Charging
- L-Glutamyl-tRNA(Glu) + proton + Nicotinamide adenine dinucleotide phosphate - reduced => L-Glutamate 1-semialdehyde + Nicotinamide adenine dinucleotide phosphate + tRNA (Glu) in the cytosol. glutamyl-tRNA reductase (EC 1.2.1.70), no gene assigned.
- ATP + L-glutamate + tRNA (Glu) => AMP + L-Glutamyl-tRNA(Glu) + Diphosphate in the cytosol. Glutamyl-tRNA synthetase (EC 6.1.1.17), encoded by CN38_RS12510.

Miscellaneous
- Carbon dioxide + Water <=> proton + Bicarbonate in the cytosol. Carboxylic Acid Dissociation (EC 4.2.1.1), encoded by CN38_RS03285.

Biosynthesis of siderophore group nonribosomal peptides
- Water + Isochorismate => 2,3-Dihydro-2,3-dihydroxybenzoate + Pyruvate in the cytosol. isochorismatase (EC 3.3.2.1), encoded by CN38_RS07615.

Glyoxylate and dicarboxylate metabolism
- 2-phosphonatoglycolate(3-) + Water => glycolate + hydrogenphosphate in the cytosol. Phosphoglycolate Phosphatase (EC 3.1.3.18), encoded by CN38_RS03640.

Oxidative phosphorylation
- Water + Diphosphate => proton + 2 hydrogenphosphate in the cytosol. Inorganic Diphosphatase (EC 3.6.1.1), encoded by CN38_RS08645.

Lipoate metabolism
- ATP + Lipoate <=> lipoyl-AMP(1-) + Diphosphate in the cytosol. RE1944 (EC 2.3.1.65), encoded by CN38_RS10350.

ROS detoxification
- 2 proton + 2 superoxide => Hydrogen peroxide + O2 in the cytosol. Superoxide Dismutase (EC 1.15.1.1), encoded by CN38_RS06460.
- Hydrogen peroxide + Reduced thioredoxin => 2 Water + Oxidized thioredoxin in the cytosol. hydrogen peroxide reductase (thioredoxin) (EC 1.11.1.7), encoded by CN38_RS07555.

Others
- Water + Peptide-L-methionine + Oxidized thioredoxin <=> Peptide-L-methionine (R)-S-oxide + Reduced thioredoxin in the cytosol. Peptide-methionine thioredoxin-disulfide S-oxidoreductase, encoded by CN38_RS05985 or CN38_RS11035.

Sulfur metabolism
- proton + Nicotinamide adenine dinucleotide phosphate - reduced + Oxidized thioredoxin <=> Nicotinamide adenine dinucleotide phosphate + Reduced thioredoxin in the cytosol. Thioredoxin reductase (EC 1.8.1.9), encoded by CN38_RS08490 or CN38_RS06800.

Methane metabolism
- formaldehyde + D-xylulose 5-phosphate(2-) <=> glycerone + Glyceraldehyde 3-phosphate in the cytosol. D-Xylulose-5-phosphate:formaldehyde glycolaldehydetransferase, no gene assigned.

Unassigned
- ATP + D-glycerate => 3-Phospho-D-glycerate + ADP + proton in the cytosol. ATP:(R)-Glycerate 3-Phosphotransferase Ec:2.7.1.31, encoded by CN38_RS05535 or CN38_RS10275.